SRR9206145.asm1 (Gibbons-Lab/2021_microbiome_course_data): Alanine and Aspartate Metabolism
Organism: an organism or community that the file does not name
9 reactions and 15 genes.
The model file names no subsystems; reactions are grouped by the subsystem or pathway that their identifiers have in BiGG, VMH, KEGG or MetaCyc, so a group may be only a fragment of its pathway.

1. Alanine racemase, EC 5.1.1.1
   L-Alanine <-> D-Alanine  (cytosol)
   Genes: k141_123_25 or k141_227_47

2. L-alanine transaminase, EC 2.6.1.2
   2-Oxoglutarate + L-Alanine <-> L-Glutamate + Pyruvate  (cytosol)
   Genes: k141_219_43 or k141_70_14 or k141_89_33

3. Aspartate transaminase, EC 2.6.1.1
   2-Oxoglutarate + L-Aspartate <-> L-Glutamate + Oxaloacetate  (cytosol)
   Genes: k141_104_73 or k141_119_11 or k141_219_43 or k141_70_14 or k141_82_6 or k141_89_33

4. L-asparaginase, EC 3.5.1.1, 3.5.1.38, 3.5.5.4
   L-Asparagine + H2O -> L-Aspartate + Ammonium  (periplasm)
   Genes: k141_128_6 or k141_38_41

5. L-asparaginase, EC 3.5.1.1, 3.5.1.38, 3.5.5.4
   L-Asparagine + H2O -> L-Aspartate + Ammonium  (cytosol)
   Genes: k141_128_6 or k141_38_41 or k141_87_140

6. Asparagine synthase (glutamine-hydrolysing), EC 6.3.5.4
   L-Aspartate + ATP + L-Glutamine + H2O -> AMP + L-Asparagine + L-Glutamate + H+ + Diphosphate  (cytosol)
   Genes: k141_121_16 or k141_87_140

7. Asparagine synthetase, EC 6.3.1.1, 6.3.5.4
   L-Aspartate + ATP + Ammonium -> AMP + L-Asparagine + H+ + Diphosphate  (cytosol)
   Genes: k141_121_16 or k141_128_6 or k141_134_253

8. L-aspartate oxidase, EC 1.4.3.16, 1.4.3.2
   L-Aspartate + H2O + O2 -> Hydrogen peroxide + Ammonium + Oxaloacetate  (cytosol)
   Genes: k141_162_70

9. L-aspartase, EC 4.3.1.1
   L-Aspartate -> Fumarate + Ammonium  (cytosol)
   Genes: k141_128_8